Phenylalanine, tyrosine and tryptophan biosynthesis in Agathobacter rectalis M104/1
Subsystem of 657317.3 (emmamglass/Bacterial_Pathogens_GENRE_Database), a genome-scale metabolic model of Agathobacter rectalis M104/1. It holds 22 reactions and 28 genes.
The model file names no subsystems; reactions are grouped by the subsystem or pathway that their identifiers have in BiGG, VMH, KEGG or MetaCyc, so a group may be only a fragment of its pathway.
Identifiers like ere:EUBREC_2836 are KEGG genes, often of other species, which seem to stand in for this genome's matching genes.

reaction | equation | compartment | EC | gene rule | PMID
ATP:shikimate 3-phosphotransferase | Shikimate + ATP <=> 3-phosphoshikimate + ADP + H+ | cytosol | 2.7.1.71 | ere:EUBREC_2836 or era:ERE_24950 | -
3-Phosphoshikimate 1-Carboxyvinyltransferase | Phosphoenolpyruvate + 3-phosphoshikimate => Phosphate + 5-O--1-Carboxyvinyl-3-phosphoshikimate | cytosol | 2.5.1.19 | era:ERE_32180 | -
Chorismate Synthase | 5-O--1-Carboxyvinyl-3-phosphoshikimate => Phosphate + Chorismate | cytosol | 4.2.3.5 | era:ERE_28940 | -
Chorismate Mutase | Chorismate => Prephenate | cytosol | 5.4.99.5 | ere:EUBREC_0723 or jar:G7057_06415 or era:ERE_32430 | -
Prephenate Dehydratase | H+ + Prephenate => H2O + CO2 + Phenylpyruvate | cytosol | 4.2.1.51, 4.2.1.91 | alq:C7Y71_000395 or era:ERE_32430 or bro:BRAD285_3567 or vcc:FAZ90_06410 | -
L-arogenate:2-oxoglutarate aminotransferase | Oxaloacetate + Pretyrosine <=> L-Aspartate + Prephenate | cytosol | 2.6.1.57, 2.6.1.78 | mdv:C5Q96_00430 | -
Prephenate Dehydrogenase | NAD + Prephenate => NADH + CO2 + p-hydroxyphenylpyruvate | cytosol | 1.3.1.12 | era:ERE_32190 | -
ANS | L-Glutamine + Chorismate => Pyruvate + L-Glutamate + H+ + Anthranilate | cytosol | 4.1.3.27 | ert:EUR_08010 or ert:EUR_08000 | -
ANPRT | Anthranilate + PRPP => N-5-phosphoribosyl-anthranilate + PPi + H+ | cytosol | 2.4.2.18 | ert:EUR_08020 or daa:AKL17_1428 or sat:SYN_02590 | -
Pra Isomerase | N-5-phosphoribosyl-anthranilate <=> 1-(2-carboxyphenylamino)-1-deoxyribulose 5-phosphate | cytosol | 5.3.1.24 | era:ERE_04710 | -
1-(2-Carboxyphenylamino)-1-deoxy-D-ribulose-5-phosphate | 1-(2-carboxyphenylamino)-1-deoxyribulose 5-phosphate + H+ => H2O + CO2 + Indoleglycerol phosphate | cytosol | 4.1.1.48 | ert:EUR_08030 or dey:HYN24_12705 | -
(1S,2R)-1-C-(Indol-3-Yl)Glycerol 3-Phosphate D-Glyceraldehyde-3-Phosphate-Lyase | Indoleglycerol phosphate <=> indol + Glyceraldehyde3-phosphate | cytosol | 4.1.2.8, 4.2.1.20 | era:ERE_11680 or ert:EUR_08040 | -
L-Serine hydro-lyase (adding indoleglycerol-phosphate) | L-Serine + indol => L-Tryptophan + H2O | cytosol | 4.2.1.122, 4.2.1.20 | era:ERE_11680 or ert:EUR_08040 | -
Chorismate Pyruvate-Lyase (Amino-Accepting; Anthranilate-Forming) | NH3 + Chorismate => H2O + Pyruvate + H+ + Anthranilate | cytosol | 4.1.3.27 | ert:EUR_08010 or ert:EUR_08000 | -
Shikimate 5-Dehydrogenase | NADP + Shikimate <=> 3-Dehydroshikimate + NADPH + H+ | cytosol | 1.1.1.25, 1.1.1.282 | ere:EUBREC_2843 or ere:EUBREC_2850 or ptp:RCA23_c30470 | -
3-DEHYDROQUINATE-DEHYDRATASE-RXN | 5-Dehydroquinate <=> H2O + 3-Dehydroshikimate | cytosol | 4.2.1.10 | era:ERE_09900 | -
shikimate:NAD+ 3-oxidoreductase | NAD + Shikimate <=> NADH + H+ + 3-Dehydroshikimate | cytosol | 1.1.1.-, 1.1.1.282 | ere:EUBREC_2850 | -
L-Arogenate hydro-lyase (decarboxylating) | Pretyrosine + H+ => H2O + CO2 + L-Phenylalanine | cytosol | 4.2.1.51, 4.2.1.91 | alq:C7Y71_000395 or era:ERE_32430 or bro:BRAD285_3567 or vcc:FAZ90_06410 | -
Dahpsyn-Rxn.N | H2O + Phosphoenolpyruvate + D-Erythrose4-phosphate => DAHP + Phosphate | cytosol | 2.5.1.54, 4.1.2.15 | ere:EUBREC_2223 | -
3-Dehydroquinate-Synthase-Rxn.D | DAHP => Phosphate + 5-Dehydroquinate | cytosol | 4.2.3.4 | era:ERE_15930 | -
L-quinate:NADP+ 3-oxidoreductase | Quinate + NADP <=> NADPH + H+ + 5-Dehydroquinate | cytosol | 1.1.1.282 | ere:EUBREC_2850 | -
L-Quinate:Nad+ 3-Oxidoreductase | Quinate + NAD <=> 5-Dehydroquinate + NADH + H+ | cytosol | 1.1.1.24, 1.1.1.282 | ere:EUBREC_2850 | -

Genes: era:ERE_11680, ert:EUR_08040, ere:EUBREC_2836, era:ERE_24950, ere:EUBREC_2843, ere:EUBREC_2850, ptp:RCA23_c30470, ere:EUBREC_0723, jar:G7057_06415, era:ERE_32430, ert:EUR_08030, dey:HYN24_12705, era:ERE_28940, ert:EUR_08020, daa:AKL17_1428, sat:SYN_02590, alq:C7Y71_000395, bro:BRAD285_3567, vcc:FAZ90_06410, era:ERE_32180, ert:EUR_08010, ert:EUR_08000, era:ERE_09900, mdv:C5Q96_00430, ere:EUBREC_2223, era:ERE_04710, era:ERE_15930, era:ERE_32190